A KEGG organism pathway
Organism: Yersinia pseudotuberculosis ATCC 6904 (Prokaryotes > Bacteria > Enterobacteria > Yersinia)
Genes are placed on KEGG's reference pathway by orthology. The organism may not use every step.

[Reactions]
* Trinitrotoluene => 4-Hydroxylamino-2,6-dinitrotoluene. Trinitrotoluene + 2 NADPH + 2 H+ <=> 4-Hydroxylamino-2,6-dinitrotoluene + 2 NADP+ + H2O (R08014, EC 1.-.-.-). Catalysed by N-ethylmaleimide reductase: nemA (DJ40_12), DJ40_1034.
* Trinitrotoluene => 4-Hydroxylamino-2,6-dinitrotoluene. Trinitrotoluene + 2 NADH + 2 H+ <=> 4-Hydroxylamino-2,6-dinitrotoluene + 2 NAD+ + H2O (R08017, EC 1.-.-.-). Catalysed by N-ethylmaleimide reductase: nemA, DJ40_1034.
* Trinitrotoluene => 2-Hydroxylamino-4,6-dinitrotoluene. Trinitrotoluene + 2 NADH + 2 H+ <=> 2-Hydroxylamino-4,6-dinitrotoluene + 2 NAD+ + H2O (R08042, EC 1.-.-.-). Catalysed by N-ethylmaleimide reductase: nemA, DJ40_1034.

The pathway described above: Nitrotoluene degradation - Yersinia pseudotuberculosis ATCC 6904
KEGG pathway ypq00633
Class: Metabolism > Xenobiotics biodegradation and metabolism
